One subsystem of 17522 (SBRG/Pseudomonas_putida_GEMs), a genome-scale metabolic model of an organism or community that the file does not name: 138 reactions and 22 genes.
The model file names no subsystems; reactions are grouped by the subsystem or pathway that their identifiers have in BiGG, VMH, KEGG or MetaCyc, so a group may be only a fragment of its pathway.

1. 2 acyl acyl carrier protein glycerophospho glycerol acyltransferase n C160, EC 2.3.1.40
   2-Acyl-sn-glycero-3-phosphoglycerol (n-C16:0) + Palmitoyl-ACP (n-C16:0ACP) -> Acyl carrier protein + Phosphatidylglycerol (dihexadecanoyl, n-C16:0)  (cytosol)
   Genes: PP_1700

2. 2 acyl acyl carrier protein glycerophospho glycerol acyltransferase n C160, EC 2.3.1.40
   2-Acyl-sn-glycero-3-phosphoglycerol (n-C16:1) + Cis-hexadec-9-enoyl-[acyl-carrier protein] (n-C16:1) -> Acyl carrier protein + Phosphatidylglycerol (dihexadec-9-enoyl, n-C16:1)  (cytosol)
   Genes: PP_1700

3. cyclopropane fatty acid synthase Phosphatidylglycerol n C160, EC 2.1.1.79
   2 S-Adenosyl-L-methionine + Phosphatidylglycerol (dihexadec-9-enoyl, n-C16:1) -> 2 S-Adenosyl-L-homocysteine + Cyclopropane phosphatidylglycerol (dihexadec-9,10-cyclo-anoyl, n-C16:0 cyclo) + 2 H+  (cytosol)
   Genes: PP_2734 or PP_5365

4. 2 acyl acyl carrier protein glycerophospho glycerol acyltransferase n C160, EC 2.3.1.40
   2-Acyl-sn-glycero-3-phosphoglycerol (n-C18:0) + Octadecanoyl-ACP (n-C18:0ACP) -> Acyl carrier protein + Phosphatidylglycerol (dioctadecanoyl, n-C18:0)  (cytosol)
   Genes: PP_1700

5. 2 acyl acyl carrier protein glycerophospho glycerol acyltransferase n C160, EC 2.3.1.40
   2-Acyl-sn-glycero-3-phosphoglycerol (n-C18:1) + Cis-octadec-11-enoyl-[acyl-carrier protein] (n-C18:1) -> Acyl carrier protein + Phosphatidylglycerol (dioctadec-11-enoyl, n-C18:1)  (cytosol)
   Genes: PP_1700

6. cyclopropane fatty acid synthase Phosphatidylglycerol n C180, EC 2.1.1.79
   2 S-Adenosyl-L-methionine + Phosphatidylglycerol (dioctadec-11-enoyl, n-C18:1) -> 2 S-Adenosyl-L-homocysteine + Cyclopropane phosphatidylglycerol (dioctadec-11,12-cyclo-anoyl, n-C18:0 cyclo) + 2 H+  (cytosol)
   Genes: PP_2734

7. 2 acyl acyl carrier protein glycerophospho glycerol acyltransferase n C160, EC 2.3.1.40
   2-Acyl-sn-glycero-3-phosphoethanolamine (n-C16:0) + Palmitoyl-ACP (n-C16:0ACP) -> Acyl carrier protein + Phosphatidylethanolamine (dihexadecanoyl, n-C16:0)  (cytosol)
   Genes: PP_1700

8. 2 acyl acyl carrier protein glycerophospho glycerol acyltransferase n C160, EC 2.3.1.40
   2-Acyl-sn-glycero-3-phosphoethanolamine (n-C16:1) + Cis-hexadec-9-enoyl-[acyl-carrier protein] (n-C16:1) -> Acyl carrier protein + Phosphatidylethanolamine (dihexadec-9enoyl, n-C16:1)  (cytosol)
   Genes: PP_1700

9. cyclopropane fatty acid synthase Phosphatidylethanolamine n C160, EC 2.1.1.79
   2 S-Adenosyl-L-methionine + Phosphatidylethanolamine (dihexadec-9enoyl, n-C16:1) -> 2 S-Adenosyl-L-homocysteine + Cyclopropane phosphatidylethanolamine (dihexadec-9,10-cyclo-anoyl, n-C16:0 cyclo) + 2 H+  (cytosol)
   Genes: PP_2734 or PP_5365

10. 2 acyl acyl carrier protein glycerophospho glycerol acyltransferase n C160, EC 2.3.1.40
   2-Acyl-sn-glycero-3-phosphoethanolamine (n-C18:0) + Octadecanoyl-ACP (n-C18:0ACP) -> Acyl carrier protein + Phosphatidylethanolamine (dioctadecanoyl, n-C18:0)  (cytosol)
   Genes: PP_1700

11. 2 acyl acyl carrier protein glycerophospho glycerol acyltransferase n C160, EC 2.3.1.40
   2-Acyl-sn-glycero-3-phosphoethanolamine (n-C18:1) + Cis-octadec-11-enoyl-[acyl-carrier protein] (n-C18:1) -> Acyl carrier protein + Phosphatidylethanolamine (dioctadec-11-enoyl, n-C18:1)  (cytosol)
   Genes: PP_1700

12. cyclopropane fatty acid synthase Phosphatidylethanolamine n C180, EC 2.1.1.79
   2 S-Adenosyl-L-methionine + Phosphatidylethanolamine (dioctadec-11-enoyl, n-C18:1) -> 2 S-Adenosyl-L-homocysteine + Cyclopropane phosphatidylethanolamine (dioctadec-11,12-cyclo-anoyl, n-C18:0 cyclo) + 2 H+  (cytosol)
   Genes: PP_2734

13. apolipoprotein N acyltransferase phosphatidylethanolamine periplasm
   Applipoprotein + Phosphatidylethanolamine (dihexadecanoyl, n-C16:0) -> 2-Acyl-sn-glycero-3-phosphoethanolamine (n-C16:0) + Lipoprotein  (compartment p)
   Genes: PP_4790 and PP_5226

14. apolipoprotein N acyltransferase phosphatidylethanolamine periplasm
   Applipoprotein + Phosphatidylethanolamine (dihexadec-9enoyl, n-C16:1) -> 2-Acyl-sn-glycero-3-phosphoethanolamine (n-C16:1) + Lipoprotein acylated C161  (compartment p)
   Genes: PP_4790 and PP_5226

15. apolipoprotein N acyltransferase phosphatidylethanolamine periplasm
   Applipoprotein + Phosphatidylethanolamine (dioctadecanoyl, n-C18:0) -> 2-Acyl-sn-glycero-3-phosphoethanolamine (n-C18:0) + Lipoprotein acylated C180  (compartment p)
   Genes: PP_4790 and PP_5226

16. apolipoprotein N acyltransferase phosphatidylethanolamine periplasm
   Applipoprotein + Phosphatidylethanolamine (dioctadec-11-enoyl, n-C18:1) -> 2-Acyl-sn-glycero-3-phosphoethanolamine (n-C18:1) + Lipoprotein acylated C181  (compartment p)
   Genes: PP_4790 and PP_5226

17. Glycerophosphodiester phosphodiesterase Glycerophosphoethanolamine, EC 3.1.4.46
   Sn-Glycero-3-phosphoethanolamine + H2O -> Ethanolamine + Glycerol 3-phosphate + H+  (cytosol)
   Genes: PP_2152

18. acyl phosphateglycerol 3 phosphate acyltransferase C120
   Dodecanoly-phosphate (n-C12:0) + Glycerol 3-phosphate -> 1-dodecanoyl-sn-glycerol 3-phosphate + H+ + Phosphate  (cytosol)
   Genes: PP_0391

19. 1 tetradecanoyl sn glycerol 3 phosphate O acyltransferase n C120, EC 2.3.1.51
   1-dodecanoyl-sn-glycerol 3-phosphate + Dodecanoyl-ACP (n-C12:0ACP) -> Acyl carrier protein + 1,2-didodecanoyl-sn-glycerol 3-phosphate  (cytosol)
   Genes: PP_1844 or PP_0058

20. CDP diacylglycerol synthetase n C120, EC 2.7.7.41
   CTP + H+ + 1,2-didodecanoyl-sn-glycerol 3-phosphate -> CDP-1,2-didodecanoylglycerol + Diphosphate  (cytosol)
   Genes: PP_1596

21. Phosphatidylglycerol synthase n C120, EC 2.7.8.5
   CDP-1,2-didodecanoylglycerol + Glycerol 3-phosphate -> CMP + H+ + Phosphatidylglycerophosphate (didodecanoyl, n-C12:0)  (cytosol)
   Genes: PP_4097

22. phosphatidylglycerol phosphate phosphatase n C140, EC 3.1.3.27
   H2O + Phosphatidylglycerophosphate (didodecanoyl, n-C12:0) -> Phosphatidylglycerol (didodecanoyl, n-C12:0) + Phosphate  (cytosol)
   Genes: PP_0520

23. Phosphatidylserine syntase n C120, EC 2.7.8.8
   CDP-1,2-didodecanoylglycerol + L-Serine -> CMP + H+ + Phosphatidylserine (didodecanoyl, n-C12:0)  (cytosol)
   Genes: PP_4677

24. Phosphatidylserine decarboxylase n C120, EC 4.1.1.65
   H+ + Phosphatidylserine (didodecanoyl, n-C12:0) -> CO2 + Phosphatidylethanolamine (didodecanoyl, n-C12:0)  (cytosol)
   Genes: PP_4908

25. Phosphatidate phosphatase n C120, EC 3.1.3.4
   H2O + 1,2-didodecanoyl-sn-glycerol 3-phosphate -> 1,2-Diacyl-sn-glycerol (didodecanoyl, n-C12:0) + Phosphate  (cytosol)

26. diacylglycerol kinase n C120, EC 2.7.1.107
   1,2-Diacyl-sn-glycerol (didodecanoyl, n-C12:0) + ATP -> ADP + H+ + 1,2-didodecanoyl-sn-glycerol 3-phosphate  (cytosol)
   Genes: PP_1636

27. acyl phosphateglycerol 3 phosphate acyltransferase C140
   Glycerol 3-phosphate + Tetradecanoyl-phosphate (n-C14:0) -> 1-tetradecanoyl-sn-glycerol 3-phosphate + H+ + Phosphate  (cytosol)
   Genes: PP_0391

28. 1 tetradecanoyl sn glycerol 3 phosphate O acyltransferase n C140, EC 2.3.1.51
   1-tetradecanoyl-sn-glycerol 3-phosphate + Myristoyl-ACP (n-C14:0ACP) -> Acyl carrier protein + 1,2-ditetradecanoyl-sn-glycerol 3-phosphate  (cytosol)
   Genes: PP_1844 or PP_0058

29. CDP diacylglycerol synthetase n C140, EC 2.7.7.41
   CTP + H+ + 1,2-ditetradecanoyl-sn-glycerol 3-phosphate -> CDP-1,2-ditetradecanoylglycerol + Diphosphate  (cytosol)
   Genes: PP_1596

30. Phosphatidylglycerol synthase n C140, EC 2.7.8.5
   CDP-1,2-ditetradecanoylglycerol + Glycerol 3-phosphate -> CMP + H+ + Phosphatidylglycerophosphate (ditetradecanoyl, n-C14:0)  (cytosol)
   Genes: PP_4097

31. phosphatidylglycerol phosphate phosphatase n C140, EC 3.1.3.27
   H2O + Phosphatidylglycerophosphate (ditetradecanoyl, n-C14:0) -> Phosphatidylglycerol (ditetradecanoyl, n-C14:0) + Phosphate  (cytosol)
   Genes: PP_0520

32. Phosphatidylserine syntase n C140, EC 2.7.8.8
   CDP-1,2-ditetradecanoylglycerol + L-Serine -> CMP + H+ + Phosphatidylserine (ditetradecanoyl, n-C14:0)  (cytosol)
   Genes: PP_4677

33. Phosphatidylserine decarboxylase n C140, EC 4.1.1.65
   H+ + Phosphatidylserine (ditetradecanoyl, n-C14:0) -> CO2 + Phosphatidylethanolamine (ditetradecanoyl, n-C14:0)  (cytosol)
   Genes: PP_4908

34. Phosphatidate phosphatase n C140, EC 3.1.3.4
   H2O + 1,2-ditetradecanoyl-sn-glycerol 3-phosphate -> 1,2-Diacyl-sn-glycerol (ditetradecanoyl, n-C14:0) + Phosphate  (cytosol)

35. diacylglycerol kinase n C140, EC 2.7.1.107
   1,2-Diacyl-sn-glycerol (ditetradecanoyl, n-C14:0) + ATP -> ADP + H+ + 1,2-ditetradecanoyl-sn-glycerol 3-phosphate  (cytosol)
   Genes: PP_1636

36. acyl phosphateglycerol 3 phosphate acyltransferase C141
   Glycerol 3-phosphate + Tetradecanoyl-phosphate (n-C14:1) -> 1-tetradec-7-enoyl-sn-glycerol 3-phosphate + H+ + Phosphate  (cytosol)
   Genes: PP_0391

37. 1 tetradec 7 enoyl sn glycerol 3 phosphate O acyltransferase n C141, EC 2.3.1.51
   1-tetradec-7-enoyl-sn-glycerol 3-phosphate + Cis-tetradec-7-enoyl-[acyl-carrier protein] (n-C14:1) -> Acyl carrier protein + 1,2-ditetradec-7-enoyl-sn-glycerol 3-phosphate  (cytosol)
   Genes: PP_0058 or PP_1844

38. CDP diacylglycerol synthetase n C141, EC 2.7.7.41
   CTP + H+ + 1,2-ditetradec-7-enoyl-sn-glycerol 3-phosphate -> CDP-1,2-ditetradec-7-enoylglycerol + Diphosphate  (cytosol)
   Genes: PP_1596

39. Phosphatidylglycerol synthase n C141, EC 2.7.8.5
   CDP-1,2-ditetradec-7-enoylglycerol + Glycerol 3-phosphate -> CMP + H+ + Phosphatidylglycerophosphate (ditetradec-7-enoyl, n-C14:1)  (cytosol)
   Genes: PP_4097

40. phosphatidylglycerol phosphate phosphatase n C141, EC 3.1.3.27
   H2O + Phosphatidylglycerophosphate (ditetradec-7-enoyl, n-C14:1) -> Phosphatidylglycerol (ditetradec-7-enoyl, n-C14:1) + Phosphate  (cytosol)
   Genes: PP_0520

41. Phosphatidylserine syntase n C141, EC 2.7.8.8
   CDP-1,2-ditetradec-7-enoylglycerol + L-Serine -> CMP + H+ + Phosphatidylserine (ditetradec-7-enoyl, n-C14:1)  (cytosol)
   Genes: PP_4677

42. Phosphatidylserine decarboxylase n C141, EC 4.1.1.65
   H+ + Phosphatidylserine (ditetradec-7-enoyl, n-C14:1) -> CO2 + Phosphatidylethanolamine (ditetradec-7-enoyl, n-C14:1)  (cytosol)
   Genes: PP_4908

43. Phosphatidate phosphatase n C141, EC 3.1.3.4
   H2O + 1,2-ditetradec-7-enoyl-sn-glycerol 3-phosphate -> 1,2-Diacyl-sn-glycerol (ditetradec-7-enoyl, n-C14:1) + Phosphate  (cytosol)

44. diacylglycerol kinase n C141, EC 2.7.1.107
   1,2-Diacyl-sn-glycerol (ditetradec-7-enoyl, n-C14:1) + ATP -> ADP + H+ + 1,2-ditetradec-7-enoyl-sn-glycerol 3-phosphate  (cytosol)
   Genes: PP_1636

45. acyl phosphateglycerol 3 phosphate acyltransferase C160
   Glycerol 3-phosphate + Hexadecanoyl-phosphate (n-C16:0) -> 1-hexadecanoyl-sn-glycerol 3-phosphate + H+ + Phosphate  (cytosol)
   Genes: PP_0391

46. 1 hexadecanoyl sn glycerol 3 phosphate O acyltransferase n C160, EC 2.3.1.51
   1-hexadecanoyl-sn-glycerol 3-phosphate + Palmitoyl-ACP (n-C16:0ACP) -> Acyl carrier protein + 1,2-dihexadecanoyl-sn-glycerol 3-phosphate  (cytosol)
   Genes: PP_1844 or PP_0058

47. CDP diacylglycerol synthetase n C160, EC 2.7.7.41
   CTP + H+ + 1,2-dihexadecanoyl-sn-glycerol 3-phosphate -> CDP-1,2-dihexadecanoylglycerol + Diphosphate  (cytosol)
   Genes: PP_1596

48. Phosphatidylglycerol synthase n C160, EC 2.7.8.5
   CDP-1,2-dihexadecanoylglycerol + Glycerol 3-phosphate -> CMP + H+ + Phosphatidylglycerophosphate (dihexadecanoyl, n-C16:0)  (cytosol)
   Genes: PP_4097

49. phosphatidylglycerol phosphate phosphatase n C160, EC 3.1.3.27
   H2O + Phosphatidylglycerophosphate (dihexadecanoyl, n-C16:0) -> Phosphatidylglycerol (dihexadecanoyl, n-C16:0) + Phosphate  (cytosol)
   Genes: PP_0520

50. Phosphatidylserine syntase n C160, EC 2.7.8.8
   CDP-1,2-dihexadecanoylglycerol + L-Serine -> CMP + H+ + Phosphatidylserine (dihexadecanoyl, n-C16:0)  (cytosol)
   Genes: PP_4677

51. Phosphatidylserine decarboxylase n C160, EC 4.1.1.65
   H+ + Phosphatidylserine (dihexadecanoyl, n-C16:0) -> CO2 + Phosphatidylethanolamine (dihexadecanoyl, n-C16:0)  (cytosol)
   Genes: PP_4908

52. Phosphatidate phosphatase n C160, EC 3.1.3.4
   H2O + 1,2-dihexadecanoyl-sn-glycerol 3-phosphate -> 1,2-Diacyl-sn-glycerol (dihexadecanoyl, n-C16:0) + Phosphate  (cytosol)

53. diacylglycerol kinase n C160, EC 2.7.1.107
   1,2-Diacyl-sn-glycerol (dihexadecanoyl, n-C16:0) + ATP -> ADP + H+ + 1,2-dihexadecanoyl-sn-glycerol 3-phosphate  (cytosol)
   Genes: PP_1636 or PP_2125

54. acyl phosphateglycerol 3 phosphate acyltransferase C161
   Glycerol 3-phosphate + Hexadecanoyl-phosphate (n-C16:1) -> 1-hexadec-9-enoyl-sn-glycerol 3-phosphate + H+ + Phosphate  (cytosol)
   Genes: PP_0391

55. 1 hexadec 7 enoyl sn glycerol 3 phosphate O acyltransferase n C161, EC 2.3.1.51
   1-hexadec-9-enoyl-sn-glycerol 3-phosphate + Cis-hexadec-9-enoyl-[acyl-carrier protein] (n-C16:1) -> Acyl carrier protein + 1,2-dihexadec-9-enoyl-sn-glycerol 3-phosphate  (cytosol)
   Genes: PP_1844 or PP_0058

56. CDP diacylglycerol synthetase n C161, EC 2.7.7.41
   CTP + H+ + 1,2-dihexadec-9-enoyl-sn-glycerol 3-phosphate -> CDP-1,2-dihexadec-9-enoylglycerol + Diphosphate  (cytosol)
   Genes: PP_1596

57. Phosphatidylglycerol synthase n C161, EC 2.7.8.5
   CDP-1,2-dihexadec-9-enoylglycerol + Glycerol 3-phosphate -> CMP + H+ + Phosphatidylglycerophosphate (dihexadec-9-enoyl, n-C16:1)  (cytosol)
   Genes: PP_4097

58. phosphatidylglycerol phosphate phosphatase n C161, EC 3.1.3.27
   H2O + Phosphatidylglycerophosphate (dihexadec-9-enoyl, n-C16:1) -> Phosphatidylglycerol (dihexadec-9-enoyl, n-C16:1) + Phosphate  (cytosol)
   Genes: PP_0520

59. Phosphatidylserine syntase n C161, EC 2.7.8.8
   CDP-1,2-dihexadec-9-enoylglycerol + L-Serine -> CMP + H+ + Phosphatidylserine (dihexadec-9-enoyl, n-C16:1)  (cytosol)
   Genes: PP_4677

60. Phosphatidylserine decarboxylase n C161, EC 4.1.1.65
   H+ + Phosphatidylserine (dihexadec-9-enoyl, n-C16:1) -> CO2 + Phosphatidylethanolamine (dihexadec-9enoyl, n-C16:1)  (cytosol)
   Genes: PP_4908

61. Phosphatidate phosphatase n C161, EC 3.1.3.4
   H2O + 1,2-dihexadec-9-enoyl-sn-glycerol 3-phosphate -> 1,2-Diacyl-sn-glycerol (dihexadec-9-enoyl, n-C16:1) + Phosphate  (cytosol)

62. diacylglycerol kinase n C161, EC 2.7.1.107
   1,2-Diacyl-sn-glycerol (dihexadec-9-enoyl, n-C16:1) + ATP -> ADP + H+ + 1,2-dihexadec-9-enoyl-sn-glycerol 3-phosphate  (cytosol)
   Genes: PP_1636

63. acyl phosphateglycerol 3 phosphate acyltransferase C180
   Glycerol 3-phosphate + Octadecanoyl-phosphate (n-C18:0) -> 1-octadecanoyl-sn-glycerol 3-phosphate + H+ + Phosphate  (cytosol)
   Genes: PP_0391

64. 1 octadecanoyl sn glycerol 3 phosphate O acyltransferase n C180, EC 2.3.1.51
   1-octadecanoyl-sn-glycerol 3-phosphate + Octadecanoyl-ACP (n-C18:0ACP) -> Acyl carrier protein + 1,2-dioctadecanoyl-sn-glycerol 3-phosphate  (cytosol)
   Genes: PP_1844 or PP_0058

65. CDP diacylglycerol synthetase n C180, EC 2.7.7.41
   CTP + H+ + 1,2-dioctadecanoyl-sn-glycerol 3-phosphate -> CDP-1,2-dioctadecanoylglycerol + Diphosphate  (cytosol)
   Genes: PP_1596

66. Phosphatidylglycerol synthase n C180, EC 2.7.8.5
   CDP-1,2-dioctadecanoylglycerol + Glycerol 3-phosphate -> CMP + H+ + Phosphatidylglycerophosphate (dioctadecanoyl, n-C18:0)  (cytosol)
   Genes: PP_4097

67. phosphatidylglycerol phosphate phosphatase n C180, EC 3.1.3.27
   H2O + Phosphatidylglycerophosphate (dioctadecanoyl, n-C18:0) -> Phosphatidylglycerol (dioctadecanoyl, n-C18:0) + Phosphate  (cytosol)
   Genes: PP_0520

68. Phosphatidylserine syntase n C180, EC 2.7.8.8
   CDP-1,2-dioctadecanoylglycerol + L-Serine -> CMP + H+ + Phosphatidylserine (dioctadecanoyl, n-C18:0)  (cytosol)
   Genes: PP_4677

69. Phosphatidylserine decarboxylase n C180, EC 4.1.1.65
   H+ + Phosphatidylserine (dioctadecanoyl, n-C18:0) -> CO2 + Phosphatidylethanolamine (dioctadecanoyl, n-C18:0)  (cytosol)
   Genes: PP_4908

70. Phosphatidate phosphatase n C180, EC 3.1.3.4
   H2O + 1,2-dioctadecanoyl-sn-glycerol 3-phosphate -> 1,2-Diacyl-sn-glycerol (dioctadecanoyl, n-C18:0) + Phosphate  (cytosol)

71. diacylglycerol kinase n C180, EC 2.7.1.107
   1,2-Diacyl-sn-glycerol (dioctadecanoyl, n-C18:0) + ATP -> ADP + H+ + 1,2-dioctadecanoyl-sn-glycerol 3-phosphate  (cytosol)
   Genes: PP_1636

72. acyl phosphateglycerol 3 phosphate acyltransferase C181
   Glycerol 3-phosphate + Octadecanoyl-phosphate (n-C18:1) -> 1-octadec-11-enoyl-sn-glycerol 3-phosphate + H+ + Phosphate  (cytosol)
   Genes: PP_0391

73. 1 octadec 7 enoyl sn glycerol 3 phosphate O acyltransferase n C181, EC 2.3.1.51
   1-octadec-11-enoyl-sn-glycerol 3-phosphate + Cis-octadec-11-enoyl-[acyl-carrier protein] (n-C18:1) -> Acyl carrier protein + 1,2-dioctadec-11-enoyl-sn-glycerol 3-phosphate  (cytosol)
   Genes: PP_1844 or PP_0058

74. CDP diacylglycerol synthetase n C181, EC 2.7.7.41
   CTP + H+ + 1,2-dioctadec-11-enoyl-sn-glycerol 3-phosphate -> CDP-1,2-dioctadec-11-enoylglycerol + Diphosphate  (cytosol)
   Genes: PP_1596

75. Phosphatidylglycerol synthase n C181, EC 2.7.8.5
   CDP-1,2-dioctadec-11-enoylglycerol + Glycerol 3-phosphate -> CMP + H+ + Phosphatidylglycerophosphate (dioctadec-11-enoyl, n-C18:1)  (cytosol)
   Genes: PP_4097

76. phosphatidylglycerol phosphate phosphatase n C181, EC 3.1.3.27
   H2O + Phosphatidylglycerophosphate (dioctadec-11-enoyl, n-C18:1) -> Phosphatidylglycerol (dioctadec-11-enoyl, n-C18:1) + Phosphate  (cytosol)
   Genes: PP_0520

77. Phosphatidylserine syntase n C181, EC 2.7.8.8
   CDP-1,2-dioctadec-11-enoylglycerol + L-Serine -> CMP + H+ + Phosphatidylserine (dioctadec-11-enoyl, n-C18:1)  (cytosol)
   Genes: PP_4677 or 31800_02631

78. Phosphatidylserine decarboxylase n C181, EC 4.1.1.65
   H+ + Phosphatidylserine (dioctadec-11-enoyl, n-C18:1) -> CO2 + Phosphatidylethanolamine (dioctadec-11-enoyl, n-C18:1)  (cytosol)
   Genes: PP_4908

79. Phosphatidate phosphatase n C181, EC 3.1.3.4
   H2O + 1,2-dioctadec-11-enoyl-sn-glycerol 3-phosphate -> 1,2-Diacyl-sn-glycerol (dioctadec-11-enoyl, n-C18:1) + Phosphate  (cytosol)

80. diacylglycerol kinase n C181, EC 2.7.1.107
   1,2-Diacyl-sn-glycerol (dioctadec-11-enoyl, n-C18:1) + ATP -> ADP + H+ + 1,2-dioctadec-11-enoyl-sn-glycerol 3-phosphate  (cytosol)
   Genes: PP_1636

81. glycerol 3 phosphate acyltransferase C120, EC 2.3.1.15
   Dodecanoyl-ACP (n-C12:0ACP) + Glycerol 3-phosphate -> 1-dodecanoyl-sn-glycerol 3-phosphate + Acyl carrier protein  (cytosol)
   Genes: PP_1520

82. glycerol 3 phosphate acyltransferase C140, EC 2.3.1.15
   Glycerol 3-phosphate + Myristoyl-ACP (n-C14:0ACP) -> 1-tetradecanoyl-sn-glycerol 3-phosphate + Acyl carrier protein  (cytosol)
   Genes: PP_1520

83. glycerol 3 phosphate acyltransferase C141, EC 2.3.1.15
   Glycerol 3-phosphate + Cis-tetradec-7-enoyl-[acyl-carrier protein] (n-C14:1) -> 1-tetradec-7-enoyl-sn-glycerol 3-phosphate + Acyl carrier protein  (cytosol)
   Genes: PP_1520

84. glycerol 3 phosphate acyltransferase C160, EC 2.3.1.15
   Glycerol 3-phosphate + Palmitoyl-ACP (n-C16:0ACP) -> 1-hexadecanoyl-sn-glycerol 3-phosphate + Acyl carrier protein  (cytosol)
   Genes: PP_1520

85. glycerol 3 phosphate acyltransferase C161, EC 2.3.1.15
   Glycerol 3-phosphate + Cis-hexadec-9-enoyl-[acyl-carrier protein] (n-C16:1) -> 1-hexadec-9-enoyl-sn-glycerol 3-phosphate + Acyl carrier protein  (cytosol)
   Genes: PP_1520

86. glycerol 3 phosphate acyltransferase C180, EC 2.3.1.15
   Glycerol 3-phosphate + Octadecanoyl-ACP (n-C18:0ACP) -> 1-octadecanoyl-sn-glycerol 3-phosphate + Acyl carrier protein  (cytosol)
   Genes: PP_1520

87. glycerol 3 phosphate acyltransferase C181, EC 2.3.1.15
   Glycerol 3-phosphate + Cis-octadec-11-enoyl-[acyl-carrier protein] (n-C18:1) -> 1-octadec-11-enoyl-sn-glycerol 3-phosphate + Acyl carrier protein  (cytosol)
   Genes: PP_1520

88. Glycerophosphodiester phosphodiesterase Glycerophosphoglycerol, EC 3.1.4.46
   Glycerophosphoglycerol + H2O -> Glycerol 3-phosphate + Glycerol + H+  (cytosol)
   Genes: PP_2152

89. phosphatidylglycerol phosphate phosphatase periplasm n C140, EC 3.1.3.27
   H2O + Phosphatidylglycerophosphate (didodecanoyl, n-C12:0) -> Phosphatidylglycerol (didodecanoyl, n-C12:0) + Phosphate  (compartment p)
   Genes: PP_0520

90. cardiolipin synthase periplasmic n C120
   2 Phosphatidylglycerol (didodecanoyl, n-C12:0) <-> Cardiolipin (tetradodecanoyl, n-C12:0) + Glycerol  (compartment p)
   Genes: PP_5364

91. cardiolipin hydrolase periplasm n C120
   Cardiolipin (tetradodecanoyl, n-C12:0) + H2O -> H+ + 1,2-didodecanoyl-sn-glycerol 3-phosphate + Phosphatidylglycerol (didodecanoyl, n-C12:0)  (compartment p)

92. cardiolipin synthase periplasmic n C140
   2 Phosphatidylglycerol (ditetradecanoyl, n-C14:0) <-> Cardiolipin (tetratetradecanoyl, n-C14:0) + Glycerol  (compartment p)
   Genes: PP_5364

93. cardiolipin hydrolase periplasm n C140
   Cardiolipin (tetratetradecanoyl, n-C14:0) + H2O -> H+ + 1,2-ditetradecanoyl-sn-glycerol 3-phosphate + Phosphatidylglycerol (ditetradecanoyl, n-C14:0)  (compartment p)

94. cardiolipin synthase periplasmic n C141
   2 Phosphatidylglycerol (ditetradec-7-enoyl, n-C14:1) <-> Cardiolipin (tetratetradec-7-enoyl, n-C14:1) + Glycerol  (compartment p)
   Genes: PP_5364

95. cardiolipin hydrolase periplasm n C141
   Cardiolipin (tetratetradec-7-enoyl, n-C14:1) + H2O -> H+ + 1,2-ditetradec-7-enoyl-sn-glycerol 3-phosphate + Phosphatidylglycerol (ditetradec-7-enoyl, n-C14:1)  (compartment p)

96. cardiolipin synthase periplasmic n C160
   2 Phosphatidylglycerol (dihexadecanoyl, n-C16:0) <-> Cardiolipin (tetrahexadecanoyl, n-C16:0) + Glycerol  (compartment p)
   Genes: PP_5364

97. cardiolipin hydrolase periplasm n C160
   Cardiolipin (tetrahexadecanoyl, n-C16:0) + H2O -> H+ + 1,2-dihexadecanoyl-sn-glycerol 3-phosphate + Phosphatidylglycerol (dihexadecanoyl, n-C16:0)  (compartment p)

98. apolipoprotein N acyltransferase phosphatidylglycerol periplasm
   Applipoprotein + Phosphatidylglycerol (dihexadecanoyl, n-C16:0) -> 2-Acyl-sn-glycero-3-phosphoglycerol (n-C16:0) + Lipoprotein  (compartment p)
   Genes: PP_4790 and PP_5226

99. Phospholipase A1 phosphatidylglycerol n C160 periplasm, EC 3.1.1.32
   H2O + Phosphatidylglycerol (dihexadecanoyl, n-C16:0) -> 2-Acyl-sn-glycero-3-phosphoglycerol (n-C16:0) + H+ + Hexadecanoate (n-C16:0)  (compartment p)

100. Phospholipase A2 phosphatidylglycerol n C160 periplasm, EC 3.1.1.4
   H2O + Phosphatidylglycerol (dihexadecanoyl, n-C16:0) -> 1-Acyl-sn-glycero-3-phosphoglycerol (n-C16:0) + H+ + Hexadecanoate (n-C16:0)  (compartment p)

101. Lysophospholipase L1 2 acylglycerophosphoglycerol n C160 periplasm, EC 3.1.1.5
   1-Acyl-sn-glycero-3-phosphoglycerol (n-C16:0) + H2O -> Glycerophosphoglycerol + H+ + Hexadecanoate (n-C16:0)  (compartment p)
   Genes: PP_2318

102. cardiolipin synthase periplasmic n C161
   2 Phosphatidylglycerol (dihexadec-9-enoyl, n-C16:1) <-> Cardiolipin (tetrahexadec-9-enoyl, n-C16:1) + Glycerol  (compartment p)
   Genes: PP_5364

103. cardiolipin hydrolase periplasm n C161
   Cardiolipin (tetrahexadec-9-enoyl, n-C16:1) + H2O -> H+ + 1,2-dihexadec-9-enoyl-sn-glycerol 3-phosphate + Phosphatidylglycerol (dihexadec-9-enoyl, n-C16:1)  (compartment p)

104. apolipoprotein N acyltransferase phosphatidylglycerol periplasm
   Applipoprotein + Phosphatidylglycerol (dihexadec-9-enoyl, n-C16:1) -> 2-Acyl-sn-glycero-3-phosphoglycerol (n-C16:1) + Lipoprotein acylated C161  (compartment p)
   Genes: PP_4790 and PP_5226

105. Phospholipase A1 phosphatidylglycerol n C161 periplasm, EC 3.1.1.32
   H2O + Phosphatidylglycerol (dihexadec-9-enoyl, n-C16:1) -> 2-Acyl-sn-glycero-3-phosphoglycerol (n-C16:1) + H+ + Hexadecenoate (n-C16:1)  (compartment p)

106. Phospholipase A2 phosphatidylglycerol n C161 periplasm, EC 3.1.1.4
   H2O + Phosphatidylglycerol (dihexadec-9-enoyl, n-C16:1) -> 1-Acyl-sn-glycero-3-phosphoglycerol (n-C16:1) + H+ + Hexadecenoate (n-C16:1)  (compartment p)

107. Lysophospholipase L1 2 acylglycerophosphoglycerol n C161 periplasm, EC 3.1.1.5
   1-Acyl-sn-glycero-3-phosphoglycerol (n-C16:1) + H2O -> Glycerophosphoglycerol + H+ + Hexadecenoate (n-C16:1)  (compartment p)
   Genes: PP_2318

108. cardiolipin synthase periplasmic n C180
   2 Phosphatidylglycerol (dioctadecanoyl, n-C18:0) <-> Cardiolipin (tetraoctadecanoyl, n-C18:0) + Glycerol  (compartment p)
   Genes: PP_5364

109. cardiolipin hydrolase periplasm n C180
   Cardiolipin (tetraoctadecanoyl, n-C18:0) + H2O -> H+ + 1,2-dioctadecanoyl-sn-glycerol 3-phosphate + Phosphatidylglycerol (dioctadecanoyl, n-C18:0)  (compartment p)

110. apolipoprotein N acyltransferase phosphatidylglycerol periplasm
   Applipoprotein + Phosphatidylglycerol (dioctadecanoyl, n-C18:0) -> 2-Acyl-sn-glycero-3-phosphoglycerol (n-C18:0) + Lipoprotein acylated C180  (compartment p)
   Genes: PP_4790 and PP_5226

111. Phospholipase A1 phosphatidylglycerol n C180 periplasm, EC 3.1.1.32
   H2O + Phosphatidylglycerol (dioctadecanoyl, n-C18:0) -> 2-Acyl-sn-glycero-3-phosphoglycerol (n-C18:0) + H+ + Octadecanoate (n-C18:0)  (compartment p)

112. Phospholipase A2 phosphatidylglycerol n C180 periplasm, EC 3.1.1.4
   H2O + Phosphatidylglycerol (dioctadecanoyl, n-C18:0) -> 1-Acyl-sn-glycero-3-phosphoglycerol (n-C18:0) + H+ + Octadecanoate (n-C18:0)  (compartment p)

113. Lysophospholipase L1 2 acylglycerophosphoglycerol n C180 periplasm, EC 3.1.1.5
   1-Acyl-sn-glycero-3-phosphoglycerol (n-C18:0) + H2O -> Glycerophosphoglycerol + H+ + Octadecanoate (n-C18:0)  (compartment p)
   Genes: PP_2318

114. cardiolipin synthase periplasmic n C181
   2 Phosphatidylglycerol (dioctadec-11-enoyl, n-C18:1) <-> Cardiolipin (tetraoctadec-11-enoyl, n-C18:1) + Glycerol  (compartment p)
   Genes: PP_5364

115. cardiolipin hydrolase periplasm n C181
   Cardiolipin (tetraoctadec-11-enoyl, n-C18:1) + H2O -> H+ + 1,2-dioctadec-11-enoyl-sn-glycerol 3-phosphate + Phosphatidylglycerol (dioctadec-11-enoyl, n-C18:1)  (compartment p)

116. apolipoprotein N acyltransferase phosphatidylglycerol periplasm
   Applipoprotein + Phosphatidylglycerol (dioctadec-11-enoyl, n-C18:1) -> 2-Acyl-sn-glycero-3-phosphoglycerol (n-C18:1) + Lipoprotein acylated C181  (compartment p)
   Genes: PP_4790 and PP_5226

117. Phospholipase A1 phosphatidylglycerol n C181 periplasm, EC 3.1.1.32
   H2O + Phosphatidylglycerol (dioctadec-11-enoyl, n-C18:1) -> 2-Acyl-sn-glycero-3-phosphoglycerol (n-C18:1) + H+ + Vaccenic acid  (compartment p)

118. Phospholipase A2 phosphatidylglycerol n C181 periplasm, EC 3.1.1.4
   H2O + Phosphatidylglycerol (dioctadec-11-enoyl, n-C18:1) -> 1-Acyl-sn-glycero-3-phosphoglycerol (n-C18:1) + H+ + Vaccenic acid  (compartment p)

119. Lysophospholipase L1 2 acylglycerophosphoglycerol n C181 periplasm, EC 3.1.1.5
   1-Acyl-sn-glycero-3-phosphoglycerol (n-C18:1) + H2O -> Glycerophosphoglycerol + H+ + Vaccenic acid  (compartment p)
   Genes: PP_2318

120. phosphatidylglycerol phosphate phosphatase periplasm n C140, EC 3.1.3.27
   H2O + Phosphatidylglycerophosphate (ditetradecanoyl, n-C14:0) -> Phosphatidylglycerol (ditetradecanoyl, n-C14:0) + Phosphate  (compartment p)
   Genes: PP_0520

121. phosphatidylglycerol phosphate phosphatase periplasm n C141, EC 3.1.3.27
   H2O + Phosphatidylglycerophosphate (ditetradec-7-enoyl, n-C14:1) -> Phosphatidylglycerol (ditetradec-7-enoyl, n-C14:1) + Phosphate  (compartment p)
   Genes: PP_0520

122. phosphatidylglycerol phosphate phosphatase periplasm n C160, EC 3.1.3.27
   H2O + Phosphatidylglycerophosphate (dihexadecanoyl, n-C16:0) -> Phosphatidylglycerol (dihexadecanoyl, n-C16:0) + Phosphate  (compartment p)
   Genes: PP_0520

123. phosphatidylglycerol phosphate phosphatase periplasm n C161, EC 3.1.3.27
   H2O + Phosphatidylglycerophosphate (dihexadec-9-enoyl, n-C16:1) -> Phosphatidylglycerol (dihexadec-9-enoyl, n-C16:1) + Phosphate  (compartment p)
   Genes: PP_0520

124. phosphatidylglycerol phosphate phosphatase periplasm n C180, EC 3.1.3.27
   H2O + Phosphatidylglycerophosphate (dioctadecanoyl, n-C18:0) -> Phosphatidylglycerol (dioctadecanoyl, n-C18:0) + Phosphate  (compartment p)
   Genes: PP_0520

125. phosphatidylglycerol phosphate phosphatase periplasm n C181, EC 3.1.3.27
   H2O + Phosphatidylglycerophosphate (dioctadec-11-enoyl, n-C18:1) -> Phosphatidylglycerol (dioctadec-11-enoyl, n-C18:1) + Phosphate  (compartment p)
   Genes: PP_0520

126. Phospholipase A1 phosphatidylethanolamine n C160 periplasm, EC 3.1.1.32
   H2O + Phosphatidylethanolamine (dihexadecanoyl, n-C16:0) -> 2-Acyl-sn-glycero-3-phosphoethanolamine (n-C16:0) + H+ + Hexadecanoate (n-C16:0)  (compartment p)

127. Phospholipase A1 phosphatidylethanolamine n C161 periplasm, EC 3.1.1.32
   H2O + Phosphatidylethanolamine (dihexadec-9enoyl, n-C16:1) -> 2-Acyl-sn-glycero-3-phosphoethanolamine (n-C16:1) + H+ + Hexadecenoate (n-C16:1)  (compartment p)

128. Phospholipase A1 phosphatidylethanolamine n C180 periplasm, EC 3.1.1.32
   H2O + Phosphatidylethanolamine (dioctadecanoyl, n-C18:0) -> 2-Acyl-sn-glycero-3-phosphoethanolamine (n-C18:0) + H+ + Octadecanoate (n-C18:0)  (compartment p)

129. Phospholipase A1 phosphatidylethanolamine n C181 periplasm, EC 3.1.1.32
   H2O + Phosphatidylethanolamine (dioctadec-11-enoyl, n-C18:1) -> 2-Acyl-sn-glycero-3-phosphoethanolamine (n-C18:1) + H+ + Vaccenic acid  (compartment p)

130. Phospholipase A2 phosphatidylethanolamine n C160 periplasm, EC 3.1.1.4
   H2O + Phosphatidylethanolamine (dihexadecanoyl, n-C16:0) -> 1-Acyl-sn-glycero-3-phosphoethanolamine (n-C16:0) + H+ + Hexadecanoate (n-C16:0)  (compartment p)

131. Lysophospholipase L1 2 acylglycerophosphoethanolamine n C160 periplasm, EC 3.1.1.5
   1-Acyl-sn-glycero-3-phosphoethanolamine (n-C16:0) + H2O -> Sn-Glycero-3-phosphoethanolamine + H+ + Hexadecanoate (n-C16:0)  (compartment p)
   Genes: PP_2318

132. Phospholipase A2 phosphatidylethanolamine n C161 periplasm, EC 3.1.1.4
   H2O + Phosphatidylethanolamine (dihexadec-9enoyl, n-C16:1) -> 1-Acyl-sn-glycero-3-phosphoethanolamine (n-C16:1) + H+ + Hexadecenoate (n-C16:1)  (compartment p)

133. Lysophospholipase L1 2 acylglycerophosphoethanolamine n C161 periplasm, EC 3.1.1.5
   1-Acyl-sn-glycero-3-phosphoethanolamine (n-C16:1) + H2O -> Sn-Glycero-3-phosphoethanolamine + H+ + Hexadecenoate (n-C16:1)  (compartment p)
   Genes: PP_2318

134. Phospholipase A2 phosphatidylethanolamine n C180 periplasm, EC 3.1.1.4
   H2O + Phosphatidylethanolamine (dioctadecanoyl, n-C18:0) -> 1-Acyl-sn-glycero-3-phosphoethanolamine (n-C18:0) + H+ + Octadecanoate (n-C18:0)  (compartment p)

135. Lysophospholipase L1 2 acylglycerophosphoethanolamine n C180 periplasm, EC 3.1.1.5
   1-Acyl-sn-glycero-3-phosphoethanolamine (n-C18:0) + H2O -> Sn-Glycero-3-phosphoethanolamine + H+ + Octadecanoate (n-C18:0)  (compartment p)
   Genes: PP_2318

136. Phospholipase A2 phosphatidylethanolamine n C181 periplasm, EC 3.1.1.4
   H2O + Phosphatidylethanolamine (dioctadec-11-enoyl, n-C18:1) -> 1-Acyl-sn-glycero-3-phosphoethanolamine (n-C18:1) + H+ + Vaccenic acid  (compartment p)

137. Lysophospholipase L1 2 acylglycerophosphoethanolamine n C181 periplasm, EC 3.1.1.5
   1-Acyl-sn-glycero-3-phosphoethanolamine (n-C18:1) + H2O -> Sn-Glycero-3-phosphoethanolamine + H+ + Vaccenic acid  (compartment p)
   Genes: PP_2318

138. acyl acyl carrier protein phosphate acyltransferase C140
   H+ + Myristoyl-ACP (n-C14:0ACP) + Phosphate -> Acyl carrier protein + Tetradecanoyl-phosphate (n-C14:0)  (cytosol)
   Genes: acpP and plsX

Subsystem: Glycerophospholipid metabolism